Lactobacillus_SEED_model (SizheQiu/MetaStLbCom): Histidine metabolism
Organism: an organism or community that the file does not name
5 reactions and 6 genes.
The model file names no subsystems; reactions are grouped by the subsystem or pathway that their identifiers have in BiGG, VMH, KEGG or MetaCyc, so a group may be only a fragment of its pathway.

reaction | equation | compartment | EC | gene rule | PMID
beta-Alanyl-N(pai)-methyl-L-histidine hydrolase | H2O + Anserine <-> beta-Alanine + 1-Methylhistidine | cytosol_0 | 3.4.13.20, 3.4.13.5 | s1_NODE_5_length_105080_cov_11.916031_101 or s1_NODE_5_length_105080_cov_11.916031_9 | -
N-Formyl-L-aspartate amidohydrolase | H2O + N-Formyl-L-aspartate <-> L-Aspartate + Formate | cytosol_0 | 3.5.1.15, 3.5.1.8 | s1_NODE_1_length_413400_cov_11.140718_437 | -
N-Formimino-L-glutamate formiminohydrolase | L-Glutamate + Formamide -> H2O + N-Formimino-L-glutamate | cytosol_0 | 3.5.3.8 | s1_NODE_4_length_120958_cov_10.591276_19 | -
5-Formiminotetrahydrofolate:L-glutamate N-formiminotransferase | L-Glutamate + 5-Formiminotetrahydrofolate <-> Tetrahydrofolate + N-Formimino-L-glutamate | cytosol_0 | 2.1.2.5 | s1_NODE_4_length_120958_cov_10.591276_42 | -
L histidine carboxy lyase histamine forming | H+ + L-Histidine <-> CO2 + Histamine | cytosol_0 | 4.1.1.22, 4.1.1.28 | s1_NODE_1_length_413400_cov_11.140718_282 | -